A KEGG organism pathway
Organism: Exiguobacterium alkaliphilum (Prokaryotes > Bacteria > Bacilli > Exiguobacterium) (part 4 of 6)
Derived from the reference map by orthology, which does not show that the pathway is active here.

Further reactions:
  2-Hydroxymuconate <=> gamma-Oxalocrotonate (R03966, EC 5.3.2.6). Catalysed by 4-oxalocrotonate tautomerase: KB235_03550.
  Acetaldehyde <=> Acetyl-CoA. Acetaldehyde + CoA + NAD+ <=> Acetyl-CoA + NADH + H+ (R00228, EC 1.2.1.10). Catalysed by acetaldehyde dehydrogenase / alcohol dehydrogenase: adhE (KB235_09840).
  4-Methylcatechol <=> 2-Hydroxy-5-methyl-cis,cis-muconic semialdehyde. 4-Methylcatechol + Oxygen <=> 2-Hydroxy-5-methyl-cis,cis-muconic semialdehyde (R05295, EC 1.13.11.2). Catalysed by catechol 2,3-dioxygenase: KB235_00680.
  2-Hydroxy-5-methyl-cis,cis-muconate <=> 2-Oxo-5-methyl-cis-muconate (R05389, EC 5.3.2.6). Catalysed by 4-oxalocrotonate tautomerase: KB235_03550.
  3-Oxo-OPC8-CoA <=> OPC6-CoA. OPC6-CoA + Acetyl-CoA <=> CoA + 3-Oxo-OPC8-CoA (R07891, EC 2.3.1.16). Catalysed by acetyl-CoA acyltransferase: KB235_06375.
  3-Oxo-OPC6-CoA <=> OPC4-CoA. OPC4-CoA + Acetyl-CoA <=> CoA + 3-Oxo-OPC6-CoA (R07895, EC 2.3.1.16). Catalysed by acetyl-CoA acyltransferase: KB235_06375.
  3-Oxo-OPC4-CoA <=> (+)-7-Isojasmonic acid CoA. (+)-7-Isojasmonic acid CoA + Acetyl-CoA <=> CoA + 3-Oxo-OPC4-CoA (R07899, EC 2.3.1.16). Catalysed by acetyl-CoA acyltransferase: KB235_06375.
  Pyruvate <=> Oxaloacetate. ATP + Pyruvate + HCO3- <=> ADP + Orthophosphate + Oxaloacetate (R00344, EC 6.4.1.1). Catalysed by pyruvate carboxylase: KB235_11400.
  (2S)-Ethylmalonyl-CoA <=> (2R)-Ethylmalonyl-CoA (R09979, EC 5.1.99.1). Catalysed by methylmalonyl-CoA/ethylmalonyl-CoA epimerase: KB235_13955.
  2-Oxoglutarate <=> L-Glutamate. L-Glutamate + NADP+ + H2O <=> 2-Oxoglutarate + Ammonia + NADPH + H+ (R00248, EC 1.4.1.13). Catalysed by glutamate synthase (NADPH) large chain: gltB (KB235_09865); glutamate synthase (NADPH) small chain: KB235_09860.
  15-cis-Phytoene <=> all-trans-Phytofluene. 15-cis-Phytoene + Acceptor <=> all-trans-Phytofluene + Reduced acceptor (R09692, EC 1.3.99.28, 1.3.99.29, 1.3.99.31). Catalysed by phytoene desaturase: crtI (KB235_12915).
  all-trans-Phytofluene <=> all-trans-zeta-Carotene. all-trans-Phytofluene + Acceptor <=> all-trans-zeta-Carotene + Reduced acceptor (R04787, EC 1.3.99.28, 1.3.99.29, 1.3.99.31). Catalysed by phytoene desaturase: crtI.
  all-trans-zeta-Carotene <=> all-trans-Neurosporene. all-trans-zeta-Carotene + Reduced acceptor + Oxygen <=> all-trans-Neurosporene + 2 H2O + Acceptor (R04798, EC 1.3.99.26, 1.3.99.28, 1.3.99.31). Catalysed by phytoene desaturase: crtI.
  all-trans-Neurosporene <=> Lycopene. all-trans-Neurosporene + Reduced acceptor + Oxygen <=> Lycopene + Acceptor + 2 H2O (R04800, EC 1.3.99.26, 1.3.99.31). Catalysed by phytoene desaturase: crtI.
  (S)-3-Methyl-2-oxopentanoic acid <=> L-Isoleucine. L-Isoleucine + 2-Oxoglutarate <=> (S)-3-Methyl-2-oxopentanoic acid + L-Glutamate (R02199, EC 2.6.1.42). Catalysed by branched-chain amino acid aminotransferase: KB235_14170.
  5-Oxopentanoate <=> Glutarate. 5-Oxopentanoate + NAD+ + H2O <=> Glutarate + NADH + H+ (R02401, EC 1.2.1.20). Catalysed by succinate-semialdehyde dehydrogenase / glutarate-semialdehyde dehydrogenase: KB235_03250.
  Hydroxypyruvate <=> D-Glycerate. D-Glycerate + NAD+ <=> Hydroxypyruvate + NADH + H+ (R01388, EC 1.1.1.26). Catalysed by glyoxylate reductase: KB235_01070.
  D-Glycerate <=> 2-Phospho-D-glycerate. D-Glycerate + ATP <=> 2-Phospho-D-glycerate + ADP (R08572, EC 2.7.1.165). Catalysed by glycerate 2-kinase: KB235_04070.
  2-Phosphoglycolate <=> Glycolate. 2-Phosphoglycolate + H2O <=> Glycolate + Orthophosphate (R01334, EC 3.1.3.18). Catalysed by phosphoglycolate phosphatase: KB235_03245.
  Glycolate + Oxygen <=> Glyoxylate + Hydrogen peroxide (R00475, EC 1.1.3.15). Catalysed by glycolate dehydrogenase iron-sulfur subunit: KB235_03955.
  Uridine <=> alpha-D-Ribose 1-phosphate. Uridine + Orthophosphate <=> Uracil + alpha-D-Ribose 1-phosphate (R01876, EC 2.4.2.2). Catalysed by pyrimidine-nucleoside phosphorylase: KB235_08195.
  4-Amino-5-hydroxymethyl-2-methylpyrimidine diphosphate + 2-(2-Carboxy-4-methylthiazol-5-yl)ethyl phosphate <=> Thiamin monophosphate. 4-Amino-5-hydroxymethyl-2-methylpyrimidine diphosphate + 2-(2-Carboxy-4-methylthiazol-5-yl)ethyl phosphate <=> Thiamin monophosphate + Diphosphate + CO2 (R10712, EC 2.5.1.3). Catalysed by thiamine-phosphate pyrophosphorylase: KB235_02940.
  2-Methoxy-6-all-trans-polyprenyl-1,4-benzoquinol <=> 5-Methoxy-2-methyl-3-(all-trans-polyprenyl)benzene-1,4-diol. S-Adenosyl-L-methionine + 2-Methoxy-6-all-trans-polyprenyl-1,4-benzoquinol <=> S-Adenosyl-L-homocysteine + 5-Methoxy-2-methyl-3-(all-trans-polyprenyl)benzene-1,4-diol (R09737, EC 2.1.1.201). Catalysed by demethylmenaquinone methyltransferase / 2-methoxy-6-polyprenyl-1,4-benzoquinol methylase: KB235_10450.
  N6-Acetyl-LL-2,6-diaminoheptanedioate <=> LL-2,6-Diaminoheptanedioate. N6-Acetyl-LL-2,6-diaminoheptanedioate + H2O <=> Acetate + LL-2,6-Diaminoheptanedioate (R02733, EC 3.5.1.47). Catalysed by N-acetyldiaminopimelate deacetylase: KB235_11545.
  L-Cystathionine <=> L-Homocysteine. L-Cystathionine + H2O <=> L-Homocysteine + Ammonia + Pyruvate (R01286, EC 4.4.1.13). Catalysed by cysteine-S-conjugate beta-lyase: KB235_09035.
  Cob(II)yrinate a,c diamide <=> Adenosyl cobyrinate a,c diamide. 2 ATP + 2 Cob(II)yrinate a,c diamide + [Reduced NADPH---hemoprotein reductase] <=> 2 Triphosphate + 2 Adenosyl cobyrinate a,c diamide + [Oxidized NADPH---hemoprotein reductase] (R12184, EC 2.5.1.17). Catalysed by cob(I)alamin adenosyltransferase: KB235_08255.
  2-(1,2-Epoxy-1,2-dihydrophenyl)acetyl-CoA <=> 2-Oxepin-2(3H)-ylideneacetyl-CoA (R09837, EC 5.3.3.18). Catalysed by 2-(1,2-epoxy-1,2-dihydrophenyl)acetyl-CoA isomerase: KB235_12875.
  3-Oxo-5,6-dehydrosuberyl-CoA <=> 5-Carboxy-2-pentenoyl-CoA. 3-Oxo-5,6-dehydrosuberyl-CoA + CoA <=> 5-Carboxy-2-pentenoyl-CoA + Acetyl-CoA (R09839, EC 2.3.1.223). Catalysed by 2-(1,2-epoxy-1,2-dihydrophenyl)acetyl-CoA isomerase: KB235_12875.
  3-Oxoadipyl-CoA <=> Succinyl-CoA. Succinyl-CoA + Acetyl-CoA <=> CoA + 3-Oxoadipyl-CoA (R00829, EC 2.3.1.16). Catalysed by acetyl-CoA acyltransferase: KB235_06375.
  L-Leucine <=> 4-Methyl-2-oxopentanoate. L-Leucine + 2-Oxoglutarate <=> 4-Methyl-2-oxopentanoate + L-Glutamate (R01090, EC 2.6.1.42). Catalysed by branched-chain amino acid aminotransferase: KB235_14170.
  4-Methyl-2-oxopentanoate + Thiamin diphosphate <=> 3-Methyl-1-hydroxybutyl-ThPP + CO2 (R07601, EC 1.2.4.4). Catalysed by 2-oxoisovalerate dehydrogenase E1 component subunit alpha: KB235_07915; 2-oxoisovalerate dehydrogenase E1 component subunit beta: KB235_07920.
  3-Methyl-1-hydroxybutyl-ThPP + Enzyme N6-(lipoyl)lysine <=> [Dihydrolipoyllysine-residue (2-methylpropanoyl)transferase] S-(3-methylbutanoyl)dihydrolipoyllysine + Thiamin diphosphate (R07602, EC 1.2.4.4). Catalysed by 2-oxoisovalerate dehydrogenase E1 component subunit alpha: KB235_07915; 2-oxoisovalerate dehydrogenase E1 component subunit beta: KB235_07920.
  [Dihydrolipoyllysine-residue (2-methylpropanoyl)transferase] S-(3-methylbutanoyl)dihydrolipoyllysine <=> 3-Methylbutanoyl-CoA + Enzyme N6-(dihydrolipoyl)lysine. 3-Methylbutanoyl-CoA + Enzyme N6-(dihydrolipoyl)lysine <=> CoA + [Dihydrolipoyllysine-residue (2-methylpropanoyl)transferase] S-(3-methylbutanoyl)dihydrolipoyllysine (R04097, EC 2.3.1.168). Catalysed by 2-oxoisovalerate dehydrogenase E2 component (dihydrolipoyl transacylase): KB235_07925.
  Oxaloacetate <=> L-Aspartate. L-Aspartate + 2-Oxoglutarate <=> Oxaloacetate + L-Glutamate (R00355, EC 2.6.1.1). Catalysed by aspartate aminotransferase: KB235_10315.
  Anthraniloyl-CoA <=> 2-Methylquinolin-4-ol. Anthraniloyl-CoA + 2 Malonyl-CoA <=> 2-Methylquinolin-4-ol + 3 CO2 + 3 CoA (R12049, EC 2.3.1.-). Catalysed by acyl carrier protein: acpP (KB235_10995).
  Indoleglycerol phosphate <=> Indole. Indoleglycerol phosphate <=> Indole + D-Glyceraldehyde 3-phosphate (R02340, EC 4.2.1.20). Catalysed by tryptophan synthase alpha chain: trpA; tryptophan synthase beta chain: trpB.
  Acetate <=> Acetyl-CoA. ATP + Acetate + CoA <=> AMP + Diphosphate + Acetyl-CoA (R00235, EC 6.2.1.1). Catalysed by acetyl-CoA synthetase: acsA (KB235_06960).
  2-Oxo-3-hydroxy-4-phosphobutanoate <=> O-Phospho-4-hydroxy-L-threonine. O-Phospho-4-hydroxy-L-threonine + 2-Oxoglutarate <=> 2-Oxo-3-hydroxy-4-phosphobutanoate + L-Glutamate (R05085, EC 2.6.1.52). Catalysed by phosphoserine aminotransferase: serC.
  D-Glyceraldehyde 3-phosphate <=> 3-Phospho-D-glycerate. D-Glyceraldehyde 3-phosphate + NADP+ + H2O <=> 3-Phospho-D-glycerate + NADPH + H+ (R01058, EC 1.2.1.9). Catalysed by glyceraldehyde-3-phosphate dehydrogenase (NADP+): KB235_08090.
  Thiamin monophosphate <=> Thiamine. Thiamin monophosphate + H2O <=> Thiamine + Orthophosphate (R02135, EC 3.1.3.100). Catalysed by ribosome biogenesis GTPase / thiamine phosphate phosphatase: rsgA (KB235_11065), rsgA (KB235_13705).
  Thiamine <=> Thiamin diphosphate. ATP + Thiamine <=> AMP + Thiamin diphosphate (R00619, EC 2.7.6.2). Catalysed by thiamine pyrophosphokinase: KB235_11050.
  UDP-N-acetyl-alpha-D-glucosamine <=> UDP-2-acetamido-4-dehydro-2,6-dideoxyglucose. UDP-N-acetyl-alpha-D-glucosamine <=> UDP-2-acetamido-4-dehydro-2,6-dideoxyglucose + H2O (R10266, EC 4.2.1.135). Catalysed by UDP-N-acetylglucosamine 4,6-dehydratase: KB235_03645, KB235_04645.
  2-trans,6-trans-Farnesal <=> Farnesoic acid. 2-trans,6-trans-Farnesal + NAD+ + H2O <=> Farnesoic acid + NADH + H+ (R08146, EC 1.2.1.3). Catalysed by aldehyde dehydrogenase (NAD+): KB235_13785.
  7,8-Dihydroneopterin 3'-triphosphate <=> 6-Pyruvoyltetrahydropterin. 7,8-Dihydroneopterin 3'-triphosphate <=> 6-Pyruvoyltetrahydropterin + Triphosphate (R04286, EC 4.2.3.12). Catalysed by 6-pyruvoyltetrahydropterin/6-carboxytetrahydropterin synthase: queD.
  Ammonia <=> L-Glutamine. ATP + L-Glutamate + Ammonia <=> ADP + Orthophosphate + L-Glutamine (R00253, EC 6.3.1.2). Catalysed by glutamine synthetase: glnA (KB235_08385), KB235_08920.
  (2R)-3-Sulfolactate <=> 3-Sulfopyruvate. (2R)-3-Sulfolactate + NAD+ <=> 3-Sulfopyruvate + NADH + H+ (R07136, EC 1.1.1.37). Catalysed by malate dehydrogenase: mdh.
  L-Arginine <=> L-Ornithine + Urea. L-Arginine + H2O <=> L-Ornithine + Urea (R00551, EC 3.5.3.1). Catalysed by arginase: rocF (KB235_02575).
  L-Tyrosine <=> 3-(4-Hydroxyphenyl)pyruvate. L-Tyrosine + 2-Oxoglutarate <=> 3-(4-Hydroxyphenyl)pyruvate + L-Glutamate (R00734, EC 2.6.1.1, 2.6.1.9). Catalysed by aspartate aminotransferase: KB235_10315; histidinol-phosphate aminotransferase: KB235_10105, KB235_10150.
  Ascorbate <=> L-Ascorbate 6-phosphate. Protein N(pi)-phospho-L-histidine + Ascorbate <=> Protein histidine + L-Ascorbate 6-phosphate (R07671, EC 2.7.1.194). Catalysed by ascorbate PTS system EIIB component: KB235_11615; ascorbate PTS system EIIC component: KB235_11610.
  3-Aminopropanal <=> beta-Alanine. 3-Aminopropanal + NAD+ + H2O <=> beta-Alanine + NADH + H+ (R00904, EC 1.2.1.3). Catalysed by aldehyde dehydrogenase (NAD+): KB235_13785.
  L-Histidine <=> Hercynine. L-Histidine + 3 S-Adenosyl-L-methionine + H+ <=> Hercynine + 3 S-Adenosyl-L-homocysteine (R01169, EC 2.1.1.44). Catalysed by L-histidine Nalpha-methyltransferase: egtD (KB235_15200).
  Decaprenol phosphate + UDP-N-acetyl-D-glucosamine <=> GlcNAc-pyrophosphoryldecaprenol. UDP-N-acetyl-D-glucosamine + Decaprenol phosphate <=> UMP + GlcNAc-pyrophosphoryldecaprenol (R12075, EC 2.7.8.35). Catalysed by UDP-GlcNAc:undecaprenyl-phosphate/decaprenyl-phosphate GlcNAc-1-phosphate transferase: KB235_05790.
  1D-myo-Inositol 3-phosphate <=> myo-Inositol. 1D-myo-Inositol 3-phosphate + H2O <=> myo-Inositol + Orthophosphate (R01187, EC 3.1.3.25). Catalysed by myo-inositol-1(or 4)-monophosphatase: KB235_11455.
  N4-Acetylaminobutanal <=> 4-Acetamidobutanoate. N4-Acetylaminobutanal + NAD+ + H2O <=> 4-Acetamidobutanoate + NADH + H+ (R05050, EC 1.2.1.3). Catalysed by aldehyde dehydrogenase (NAD+): KB235_13785.
  1-Acyl-sn-glycerol 3-phosphate <=> Phosphatidate. Phosphatidate + CoA <=> 1-Acyl-sn-glycerol 3-phosphate + Acyl-CoA (R02241, EC 2.3.1.51). Catalysed by 1-acyl-sn-glycerol-3-phosphate acyltransferase: KB235_10490, KB235_13665.
  [Lipoyl-carrier protein E2]-N6-octanoyl-L-lysine <=> Enzyme N6-(dihydrolipoyl)lysine. [Lipoyl-carrier protein E2]-N6-octanoyl-L-lysine + [Fe-S] cluster scaffold protein carrying a [4Fe-4S]2+ cluster + 2 S-Adenosyl-L-methionine + 2 Reduced [2Fe-2S] ferredoxin + 8 H+ <=> Enzyme N6-(dihydrolipoyl)lysine + [Fe-S] cluster scaffold protein + 2 Hydrogen sulfide + 4 Fe2+ + 2 L-Methionine + 2 5'-Deoxyadenosine + 2 Oxidized [2Fe-2S] ferredoxin (R12423, EC 2.8.1.8). Catalysed by lipoyl synthase: lipA.
  2,5-Dioxopentanoate <=> 2-Oxoglutarate. 2,5-Dioxopentanoate + NADP+ + H2O <=> 2-Oxoglutarate + NADPH + H+ (R00264, EC 1.2.1.3). Catalysed by aldehyde dehydrogenase (NAD+): KB235_13785.
  Chorismate <=> Prephenate (R01715, EC 5.4.99.5). Catalysed by 3-deoxy-7-phosphoheptulonate synthase / chorismate mutase: KB235_06935.
  Phenylpyruvate <=> L-Phenylalanine. L-Phenylalanine + 2-Oxoglutarate <=> Phenylpyruvate + L-Glutamate (R00694, EC 2.6.1.1, 2.6.1.9). Catalysed by aspartate aminotransferase: KB235_10315; histidinol-phosphate aminotransferase: KB235_10105, KB235_10150.
  Succinate semialdehyde <=> Succinate. Succinate semialdehyde + NAD+ + H2O <=> Succinate + NADH + H+ (R00713, EC 1.2.1.16). Catalysed by succinate-semialdehyde dehydrogenase / glutarate-semialdehyde dehydrogenase: KB235_03250.
  Succinate semialdehyde <=> Succinate. Succinate semialdehyde + NADP+ + H2O <=> Succinate + NADPH + H+ (R00714, EC 1.2.1.16, 1.2.1.79). Catalysed by succinate-semialdehyde dehydrogenase / glutarate-semialdehyde dehydrogenase: KB235_03250.
  Fe-coproporphyrin III <=> Heme. Fe-coproporphyrin III + 2 S-Adenosyl-L-methionine <=> Heme + 2 CO2 + 2 5'-Deoxyadenosine + 2 L-Methionine (R12002, EC 1.3.98.6). Catalysed by AdoMet-dependent heme synthase: KB235_14255.
  Kanosamine 6-phosphate <=> Kanosamine. Kanosamine 6-phosphate + H2O <=> Kanosamine + Orthophosphate (R10547, EC 3.1.3.92). Catalysed by kanosamine-6-phosphate phosphatase: KB235_03090.
  L-Glutamate 5-semialdehyde <=> L-Glutamate. L-Glutamate 5-semialdehyde + NADP+ + H2O <=> L-Glutamate + NADPH + H+ (R13148, EC 1.2.1.88). Catalysed by 1-pyrroline-5-carboxylate dehydrogenase: pruA (KB235_05555).
  Hexadecanoic acid <=> Palmitoyl-CoA. ATP + Hexadecanoic acid + CoA <=> AMP + Palmitoyl-CoA + Diphosphate (R01280, EC 6.2.1.3). Catalysed by long-chain-fatty-acid---CoA ligase: KB235_12395, KB235_13005.
  D-Ribose 5-phosphate <=> 5-Phospho-alpha-D-ribose 1-diphosphate. ATP + D-Ribose 5-phosphate <=> AMP + 5-Phospho-alpha-D-ribose 1-diphosphate (R01049, EC 2.7.6.1). Catalysed by ribose-phosphate pyrophosphokinase: KB235_02030.
  D-Ribose 5-phosphate + D-Glyceraldehyde 3-phosphate + L-Glutamine <=> Pyridoxal phosphate. D-Ribose 5-phosphate + D-Glyceraldehyde 3-phosphate + L-Glutamine <=> Pyridoxal phosphate + L-Glutamate + 3 H2O + Orthophosphate (R10089, EC 4.3.3.6). Catalysed by pyridoxal 5'-phosphate synthase pdxS subunit: pdxS (KB235_01760); pyridoxal 5'-phosphate synthase pdxT subunit: pdxT (KB235_01765).
  2-Oxoadipate <=> Glutaryl-CoA. 2-Oxoadipate + CoA + NAD+ <=> Glutaryl-CoA + CO2 + NADH + H+ (R01933, EC 1.2.1.-). Catalysed by dihydrolipoyl dehydrogenase: lpdA; 2-oxoglutarate dehydrogenase E2 component (dihydrolipoamide succinyltransferase): odhB.
  Cadaverine <=> N-Hydroxycadaverine. Cadaverine + FADH2 + Oxygen <=> N-Hydroxycadaverine + FAD + H2O (R13598, EC 1.14.13.-). Catalysed by putrescine/cadaverine/1,3-diaminopropane N-hydroxylase: KB235_06695.
  Presqualene diphosphate <=> 4,4'-Diapophytoene. Presqualene diphosphate <=> 4,4'-Diapophytoene + Diphosphate (R09793, EC 2.5.1.96). Catalysed by 4,4'-diapophytoene synthase: KB235_12910.
  4,4'-Diapophytoene <=> 4,4'-Diaponeurosporene. 4,4'-Diapophytoene + 3 FAD <=> 4,4'-Diaponeurosporene + 3 FADH2 (R07653, EC 1.3.8.2). Catalysed by 4,4'-diapophytoene desaturase: crtI (KB235_12920).
  Malonyl-[acyl-carrier protein] + Hexadecanoyl-[acp] <=> 3-Oxostearoyl-[acp]. Hexadecanoyl-[acp] + Malonyl-[acyl-carrier protein] <=> 3-Oxostearoyl-[acp] + Acyl-carrier protein + CO2 (R07762, EC 2.3.1.179). Catalysed by 3-oxoacyl-[acyl-carrier-protein] synthase II: fabF.
  3-Oxostearoyl-[acp] <=> (3R)-3-Hydroxyoctadecanoyl-[acyl-carrier protein]. 3-Oxostearoyl-[acp] + NADPH + H+ <=> (3R)-3-Hydroxyoctadecanoyl-[acyl-carrier protein] + NADP+ (R07763, EC 1.1.1.100). Catalysed by 3-oxoacyl-[acyl-carrier protein] reductase: KB235_04030, KB235_07030, KB235_08270, fabG.
  (3R)-3-Hydroxyoctadecanoyl-[acyl-carrier protein] <=> (2E)-Octadecenoyl-[acp]. (3R)-3-Hydroxyoctadecanoyl-[acyl-carrier protein] <=> (2E)-Octadecenoyl-[acp] + H2O (R07764, EC 2.3.1.-, 4.2.1.-). Catalysed by 3-hydroxyacyl-[acyl-carrier-protein] dehydratase: fabZ.
  (2E)-Octadecenoyl-[acp] <=> Octadecanoyl-[acyl-carrier protein]. (2E)-Octadecenoyl-[acp] + NADH + H+ <=> Octadecanoyl-[acyl-carrier protein] + NAD+ (R07765, EC 1.3.1.9). Catalysed by enoyl-[acyl-carrier protein] reductase I: fabI.
  Octanoic acid <=> [Lipoyl-carrier protein E2]-N6-octanoyl-L-lysine. ATP + Octanoic acid + Lipoyl-carrier protein E2 <=> [Lipoyl-carrier protein E2]-N6-octanoyl-L-lysine + AMP + Diphosphate (R12429, EC 6.3.1.20). Catalysed by lipoate---protein ligase: KB235_13015.
  Retinol <=> Retinal. Retinol + NAD+ <=> Retinal + NADH + H+ (R02124, EC 1.1.1.1). Catalysed by S-(hydroxymethyl)glutathione dehydrogenase / alcohol dehydrogenase: KB235_12575.
  CoA <=> Acyl-carrier protein. CoA + Apo-[acyl-carrier protein] <=> Adenosine 3',5'-bisphosphate + Acyl-carrier protein (R01625, EC 2.7.8.7). Catalysed by holo-[acyl-carrier protein] synthase: KB235_00105.
  Propanoyl-CoA <=> Propanoyl phosphate. Propanoyl-CoA + Orthophosphate <=> Propanoyl phosphate + CoA (R00921, EC 2.3.1.8). Catalysed by phosphate acetyltransferase: pta.
  Propanoyl-CoA <=> 2-Methylacetoacetyl-CoA. Propanoyl-CoA + Acetyl-CoA <=> CoA + 2-Methylacetoacetyl-CoA (R00927, EC 2.3.1.16). Catalysed by acetyl-CoA acyltransferase: KB235_06375.
  Propanoyl-CoA <=> Enzyme N6-(S-propyldihydrolipoyl)lysine. Propanoyl-CoA + Enzyme N6-(dihydrolipoyl)lysine <=> CoA + Enzyme N6-(S-propyldihydrolipoyl)lysine (R10998, EC 2.3.1.168). Catalysed by 2-oxoisovalerate dehydrogenase E2 component (dihydrolipoyl transacylase): KB235_07925.
  L-Glutamate <=> L-Glutamine. L-Glutamine + H2O <=> L-Glutamate + Ammonia (R00256, EC 3.5.1.2, 6.3.5.5). Catalysed by glutaminase: glsA (KB235_14240); carbamoyl-phosphate synthase large subunit: carB; carbamoyl-phosphate synthase small subunit: KB235_00125, KB235_11155; phosphoribosylformylglycinamidine synthase subunit PurQ / glutaminase: purQ.
  L-Glutamate <=> D-Glutamate (R00260, EC 5.1.1.3). Catalysed by glutamate racemase: racE (KB235_12295).
  2-Oxoglutarate <=> L-Glutamate. 2 L-Glutamate + NADP+ <=> L-Glutamine + 2-Oxoglutarate + NADPH + H+ (R00114, EC 1.4.1.13). Catalysed by glutamate synthase (NADPH) large chain: gltB; glutamate synthase (NADPH) small chain: KB235_09860.
  L-Glutamate <=> (S)-1-Pyrroline-5-carboxylate. (S)-1-Pyrroline-5-carboxylate + NAD+ + 2 H2O <=> L-Glutamate + NADH + H+ (R00707, EC 1.2.1.88). Catalysed by 1-pyrroline-5-carboxylate dehydrogenase: pruA.
  2-Oxoglutarate <=> L-Glutamate. L-Glutamate + NAD+ + H2O <=> 2-Oxoglutarate + Ammonia + NADH + H+ (R00243, EC 1.4.1.2). Catalysed by glutamate dehydrogenase: KB235_10520.
  (4R)-4-Hydroxy-2-oxoglutarate <=> L-erythro-4-Hydroxyglutamate. L-erythro-4-Hydroxyglutamate + 2-Oxoglutarate <=> (4R)-4-Hydroxy-2-oxoglutarate + L-Glutamate (R05052, EC 2.6.1.1). Catalysed by aspartate aminotransferase: KB235_10315.
  L-erythro-4-Hydroxyglutamate <=> L-1-Pyrroline-3-hydroxy-5-carboxylate. L-1-Pyrroline-3-hydroxy-5-carboxylate + NAD+ + 2 H2O <=> L-erythro-4-Hydroxyglutamate + NADH + H+ (R04444, EC 1.2.1.88). Catalysed by 1-pyrroline-5-carboxylate dehydrogenase: pruA.
  L-erythro-4-Hydroxyglutamate <=> L-1-Pyrroline-3-hydroxy-5-carboxylate. L-1-Pyrroline-3-hydroxy-5-carboxylate + NADP+ + 2 H2O <=> L-erythro-4-Hydroxyglutamate + NADPH + H+ (R04445, EC 1.2.1.88). Catalysed by 1-pyrroline-5-carboxylate dehydrogenase: pruA.
  L-erythro-4-Hydroxyglutamate <=> L-4-Hydroxyglutamate semialdehyde. L-erythro-4-Hydroxyglutamate + NADH + H+ <=> L-4-Hydroxyglutamate semialdehyde + NAD+ + H2O (R05051, EC 1.2.1.88). Catalysed by 1-pyrroline-5-carboxylate dehydrogenase: pruA.
  Glyoxylate <=> Glycolate. Glycolate + Acceptor <=> Glyoxylate + Reduced acceptor (R00476, EC 1.1.99.14). Catalysed by glycolate dehydrogenase iron-sulfur subunit: KB235_03955.
  Pyridoxine <=> Pyridoxine phosphate. ATP + Pyridoxine <=> ADP + Pyridoxine phosphate (R01909, EC 2.7.1.35). Catalysed by pyridoxine kinase: pdxK (KB235_00460).
  Glycine <=> L-2-Amino-3-oxobutanoic acid. Acetyl-CoA + Glycine <=> CoA + L-2-Amino-3-oxobutanoic acid (R00371, EC 2.3.1.29). Catalysed by glycine C-acetyltransferase: KB235_08320.
  L-Threonine <=> L-2-Amino-3-oxobutanoic acid. L-Threonine + NAD+ <=> L-2-Amino-3-oxobutanoic acid + NADH + H+ (R01465, EC 1.1.1.103). Catalysed by threonine 3-dehydrogenase: tdh (KB235_08315).
  Ammonia <=> Carbamoyl phosphate. ATP + Ammonia + HCO3- <=> ADP + Carbamoyl phosphate + H2O (R00150, EC 2.7.2.2). Catalysed by carbamate kinase: arcC (KB235_03180).
  Acetate <=> Acetyl adenylate. ATP + Acetate <=> Diphosphate + Acetyl adenylate (R00316, EC 6.2.1.1). Catalysed by acetyl-CoA synthetase: acsA.
  Acetyl adenylate <=> Acetyl-CoA. Acetyl adenylate + CoA <=> AMP + Acetyl-CoA (R00236, EC 6.2.1.1). Catalysed by acetyl-CoA synthetase: acsA.
  Acetaldehyde <=> Acetate. Acetaldehyde + NAD+ + H2O <=> Acetate + NADH + H+ (R00710, EC 1.2.1.3). Catalysed by aldehyde dehydrogenase (NAD+): KB235_13785.
  Acetyl phosphate <=> Acetate. Acetyl phosphate + H2O <=> Acetate + Orthophosphate (R00317, EC 3.6.1.7). Catalysed by acylphosphatase: KB235_06485.
  Pyruvate <=> Acetyl-CoA. Pyruvate + CoA + NAD+ <=> Acetyl-CoA + CO2 + NADH + H+ (R00209, EC 1.2.1.104). Catalysed by pyruvate dehydrogenase E1 component subunit alpha: pdhA (KB235_11500); pyruvate dehydrogenase E1 component subunit beta: KB235_11495; dihydrolipoyl dehydrogenase: lpdA; pyruvate dehydrogenase E2 component (dihydrolipoyllysine-residue acetyltransferase): KB235_11490.
  Pyruvate <=> Acetyl-CoA. Acetyl-CoA + Formate <=> CoA + Pyruvate (R00212, EC 2.3.1.54). Catalysed by formate C-acetyltransferase: pflB (KB235_13720).
  Pyruvate <=> (S)-Lactate. (S)-Lactate + NAD+ <=> Pyruvate + NADH + H+ (R00703, EC 1.1.1.27). Catalysed by L-lactate dehydrogenase: KB235_06475, KB235_07675.
  Pyruvate <=> L-Cysteine. L-Cysteine + H2O <=> Hydrogen sulfide + Pyruvate + Ammonia (R00782, EC 4.4.1.1, 4.4.1.13). Catalysed by cysteine-S-conjugate beta-lyase: KB235_09035; cystathionine gamma-lyase / homocysteine desulfhydrase: KB235_07395.
  L-Cystine <=> Thiocysteine. L-Cystine + H2O <=> Pyruvate + Ammonia + Thiocysteine (R02408, EC 4.4.1.1, 4.4.1.13). Catalysed by cysteine-S-conjugate beta-lyase: KB235_09035; cystathionine gamma-lyase / homocysteine desulfhydrase: KB235_07395.
  L-Cysteate <=> 3-Sulfopyruvate. L-Cysteate + 2-Oxoglutarate <=> 3-Sulfopyruvate + L-Glutamate (R02433, EC 2.6.1.1). Catalysed by aspartate aminotransferase: KB235_10315.
  D-Alanine <=> D-Alanyl-D-alanine. ATP + 2 D-Alanine <=> ADP + Orthophosphate + D-Alanyl-D-alanine (R01150, EC 6.3.2.4). Catalysed by D-alanine-D-alanine ligase: KB235_10525.
  Pyruvate <=> Mercaptopyruvate. Mercaptopyruvate + Thioredoxin <=> Hydrogen sulfide + Pyruvate + Thioredoxin disulfide (R03105, EC 2.8.1.2). Catalysed by thiosulfate/3-mercaptopyruvate sulfurtransferase: KB235_13165.
  3-Sulfinylpyruvate <=> 3-Sulfino-L-alanine. 3-Sulfino-L-alanine + 2-Oxoglutarate <=> 3-Sulfinylpyruvate + L-Glutamate (R02619, EC 2.6.1.1). Catalysed by aspartate aminotransferase: KB235_10315.
  L-Cysteine + [Enzyme]-cysteine <=> [Enzyme]-S-sulfanylcysteine. [Enzyme]-cysteine + L-Cysteine <=> [Enzyme]-S-sulfanylcysteine + L-Alanine (R07460, EC 2.8.1.7). Catalysed by cysteine desulfurase: KB235_11870, KB235_12020.
  Mercaptopyruvate <=> L-Cysteine. L-Cysteine + 2-Oxoglutarate <=> Mercaptopyruvate + Glutamate (R00896, EC 2.6.1.1). Catalysed by aspartate aminotransferase: KB235_10315.
  Phosphoenolpyruvate <=> Pyruvate. Nucleoside triphosphate + Pyruvate <=> NDP + Phosphoenolpyruvate (R02320, EC 2.7.1.40). Catalysed by pyruvate kinase: pyk.
  Oxaloacetate <=> L-Aspartate. L-Aspartate + H2O + Oxygen <=> Oxaloacetate + Ammonia + Hydrogen peroxide (R00357, EC 1.4.3.16). Catalysed by L-aspartate oxidase: KB235_12015.
  Glyoxylate <=> Glycolate. Glycolate + NAD+ <=> Glyoxylate + NADH + H+ (R00717, EC 1.1.1.26). Catalysed by glyoxylate reductase: KB235_01070.
  2-Oxoglutarate <=> Succinyl-CoA. 2-Oxoglutarate + CoA + NAD+ <=> Succinyl-CoA + CO2 + NADH + H+ (R08549, EC 1.2.1.105). Catalysed by 2-oxoglutarate dehydrogenase E1 component: KB235_12665; dihydrolipoyl dehydrogenase: lpdA; 2-oxoglutarate dehydrogenase E2 component (dihydrolipoamide succinyltransferase): odhB.
  D-Glutamate <=> D-Glutamine. D-Glutamine + H2O <=> D-Glutamate + Ammonia (R01579, EC 3.5.1.2). Catalysed by glutaminase: glsA; phosphoribosylformylglycinamidine synthase subunit PurQ / glutaminase: purQ.
  2-Hydroxy-6-oxoocta-2,4,7-trienoate <=> 3-Vinylcatechol. 3-Vinylcatechol + Oxygen <=> 2-Hydroxy-6-oxoocta-2,4,7-trienoate (R05404, EC 1.13.11.2). Catalysed by catechol 2,3-dioxygenase: KB235_00680.
  (S)-3-Hydroxyisobutyrate <=> (S)-Methylmalonate semialdehyde. (S)-3-Hydroxyisobutyrate + NAD+ <=> (S)-Methylmalonate semialdehyde + NADH + H+ (R05066, EC 1.1.1.31). Catalysed by 3-hydroxyisobutyrate dehydrogenase: KB235_08530.
  (S)-Methylmalonate semialdehyde <=> Methylmalonate. (S)-Methylmalonate semialdehyde + NAD+ + H2O <=> Methylmalonate + NADH + H+ (R03869, EC 1.2.1.3). Catalysed by aldehyde dehydrogenase (NAD+): KB235_13785.
  2-Methylpropanoyl-CoA <=> [Dihydrolipoyllysine-residue (2-methylpropanoyl)transferase] S-(2-methylpropanoyl)dihydrolipoyllysine. 2-Methylpropanoyl-CoA + Enzyme N6-(dihydrolipoyl)lysine <=> CoA + [Dihydrolipoyllysine-residue (2-methylpropanoyl)transferase] S-(2-methylpropanoyl)dihydrolipoyllysine (R02662, EC 2.3.1.168). Catalysed by 2-oxoisovalerate dehydrogenase E2 component (dihydrolipoyl transacylase): KB235_07925.
  2-Phenylacetamide <=> Phenylacetic acid. 2-Phenylacetamide + H2O <=> Phenylacetic acid + Ammonia (R02540, EC 3.5.1.4). Catalysed by amidase: KB235_08675.
  L-Phenylalanine <=> L-Tyrosine. Tetrahydrobiopterin + L-Phenylalanine + Oxygen <=> Dihydrobiopterin + L-Tyrosine + H2O (R01795, EC 1.14.16.1). Catalysed by phenylalanine-4-hydroxylase: KB235_00420.
  Mandelonitrile <=> Prunasin. Prunasin + H2O <=> Mandelonitrile + D-Glucose (R02558, EC 3.2.1.21). Catalysed by beta-glucosidase: KB235_01485.
  Prunasin <=> Amygdalin. Prunasin + D-Glucose <=> Amygdalin + H2O (R02985, EC 3.2.1.21). Catalysed by beta-glucosidase: KB235_01485.
  Quercetin <=> Isoquercitrin. Isoquercitrin + H2O <=> Quercetin + beta-D-Glucose (R13065, EC 3.2.1.21). Catalysed by beta-glucosidase: KB235_01485.
  Itaconate <=> Itaconyl-CoA. ATP + Itaconate + CoA <=> ADP + Orthophosphate + Itaconyl-CoA (R02404, EC 6.2.1.5). Catalysed by succinyl-CoA synthetase alpha subunit: sucD; succinyl-CoA synthetase beta subunit: sucC.
  Glycerone phosphate <=> Methylglyoxal. Glycerone phosphate <=> Methylglyoxal + Orthophosphate (R01016, EC 4.2.3.3). Catalysed by methylglyoxal synthase: KB235_01050.
  Glycerone phosphate <=> 2-Deoxy-5-keto-D-gluconic acid 6-phosphate. 2-Deoxy-5-keto-D-gluconic acid 6-phosphate <=> 3-Oxopropanoate + Glycerone phosphate (R05378, EC 4.1.2.29). Catalysed by 6-phospho-5-dehydro-2-deoxy-D-gluconate aldolase: fba (KB235_03795).
  GTP <=> Guanosine 3'-diphosphate 5'-triphosphate. ATP + GTP <=> AMP + Guanosine 3'-diphosphate 5'-triphosphate (R00429, EC 2.7.6.5). Catalysed by GTP diphosphokinase / guanosine-3',5'-bis(diphosphate) 3'-diphosphatase: KB235_11940; GTP pyrophosphokinase: KB235_06975, KB235_08900, KB235_11675.
  Guanosine 3'-diphosphate 5'-triphosphate <=> Guanosine 3',5'-bis(diphosphate). Guanosine 3'-diphosphate 5'-triphosphate + H2O <=> Guanosine 3',5'-bis(diphosphate) + Orthophosphate (R03409, EC 3.6.1.11, 3.6.1.40). Catalysed by exopolyphosphatase / guanosine-5'-triphosphate,3'-diphosphate pyrophosphatase: KB235_07550.
  Guanosine 3',5'-bis(diphosphate) <=> GDP. Guanosine 3',5'-bis(diphosphate) + H2O <=> GDP + Diphosphate (R00336, EC 3.1.7.2). Catalysed by GTP diphosphokinase / guanosine-3',5'-bis(diphosphate) 3'-diphosphatase: KB235_11940.
  GDP <=> GTP. GTP + Pyruvate <=> GDP + Phosphoenolpyruvate (R00430, EC 2.7.1.40). Catalysed by pyruvate kinase: pyk.
  Guanine <=> GMP. GMP + Diphosphate <=> Guanine + 5-Phospho-alpha-D-ribose 1-diphosphate (R01229, EC 2.4.2.22, 2.4.2.8). Catalysed by hypoxanthine phosphoribosyltransferase: hpt (KB235_02090), hpt (KB235_07795); xanthine phosphoribosyltransferase: KB235_00585.
  Xanthine <=> Xanthosine 5'-phosphate. Xanthosine 5'-phosphate + Diphosphate <=> Xanthine + 5-Phospho-alpha-D-ribose 1-diphosphate (R02142, EC 2.4.2.22, 2.4.2.8). Catalysed by hypoxanthine phosphoribosyltransferase: hpt; xanthine phosphoribosyltransferase: KB235_00585.
  Xanthosine 5'-phosphate <=> Xanthosine. Xanthosine 5'-phosphate + H2O <=> Xanthosine + Orthophosphate (R02719, EC 3.1.3.5). Catalysed by 5'-nucleotidase: KB235_06505.
  Xanthosine <=> Xanthine. Xanthosine + Orthophosphate <=> Xanthine + alpha-D-Ribose 1-phosphate (R02297, EC 2.4.2.1). Catalysed by purine-nucleoside phosphorylase: KB235_08190; purine-nucleoside phosphorylase: deoD.
  dGTP <=> dGMP. dGTP + H2O <=> dGMP + Diphosphate (R01855, EC 3.6.1.-). Catalysed by XTP/dITP diphosphohydrolase: KB235_12285.
  Deoxyguanosine <=> dGMP. ATP + Deoxyguanosine <=> ADP + dGMP (R01967, EC 2.7.1.113). Catalysed by deoxyguanosine kinase: KB235_01805.
  Deoxyguanosine <=> dGMP. dGMP + H2O <=> Deoxyguanosine + Orthophosphate (R01968, EC 3.1.3.5). Catalysed by 5'-nucleotidase: KB235_06505.

Name of this pathway: Metabolic pathways - Exiguobacterium alkaliphilum
KEGG pathway eap01100
